No description (dengxiao01/model_contorl): Sterol Biosynthesis
Organism: Saccharolobus solfataricus P2
4 reactions and 4 genes.
The model file names no subsystems; reactions are grouped by the subsystem or pathway that their identifiers have in BiGG, VMH, KEGG or MetaCyc, so a group may be only a fragment of its pathway.

1. mnxr145221, EC 1.1.1.34
   (3S)-hydroxy-3-methylglutaryl-CoA + 2 H(+) + 2 NADPH ⇌ (R)-mevalonate + 2 NADP(+) + CoA  (generic compartment 1)
   Genes: hmgA;SSO0531;C22_020

2. mnxr145601, EC 2.7.1.36
   (R)-mevalonate + ATP ⇌ H(+) + ADP + (R)-5-phosphomevalonate  (generic compartment 1)
   Genes: mvk;SSO0383

3. mnxr146087, EC 2.7.4.2
   ATP + (R)-5-phosphomevalonate ⇌ ADP + (R)-5-diphosphomevalonate  (generic compartment 1)
   Genes: SSO_RS14510 [SSO2988]

4. mnxr153392, EC 4.1.1.33
   CO2 + ADP + isopentenyl diphosphate + phosphate ⇌ ATP + (R)-5-diphosphomevalonate  (generic compartment 1)
   Genes: mvaD [SSO2989]